One subsystem of AGORA2 Fusobacterium periodonticum 2 1 31, a genome-scale metabolic model of Fusobacterium periodonticum 2 1 31, version 2.01: 15 reactions and 13 genes.

- S-Adenosyl-L-homocysteine + H2O <-> Adenine + S-Ribosyl-L-homocysteine in the cytosol. S-adenosylhomocysteine nucleosidase reversible (EC 3.2.2.9), encoded by 469599.3.peg.1454.
- S-Ribosyl-L-homocysteine -> 4,5-dihydroxy-2,3-pentanedione + L-homocysteine in the cytosol. S-ribosylhomocysteine cleavage enzyme (EC 4.4.1.21), encoded by 469599.3.peg.626.
- O-Acetyl-L-homoserine + Reduced thioredoxin + thiosulfate(2-) <-> Acetate + H+ + L-homocysteine + Sulfite + Oxidized thioredoxin in the cytosol. O-Acetyl-L-homoserine acetate-lyase (EC 2.5.1.49), encoded by 469599.3.peg.468.
- O-Acetyl-L-serine + Reduced thioredoxin + thiosulfate(2-) <-> Acetate + L-cysteine + H+ + Sulfite + Oxidized thioredoxin in the cytosol. cysteine synthase (Thiosulfate) (EC 2.5.1.47), encoded by 469599.3.peg.1825 or 469599.3.peg.307.
- L-cysteine + H2O -> Hydrogen sulfide + Ammonium + Pyruvate in the cytosol. Cysteine Desulfhydrase (EC 4.4.1.1), encoded by 469599.3.peg.1196.
- O-Acetyl-L-homoserine + Hydrogen sulfide -> Acetate + H+ + L-homocysteine in the cytosol. O-acetylhomoserine (thiol)-lyase (EC 2.5.1.49), encoded by 469599.3.peg.468.
- 5-Methyltetrahydrofolate + L-homocysteine -> H+ + L-methionine + 5,6,7,8-Tetrahydrofolate in the cytosol. Methionine Synthase (EC 2.1.1.13), encoded by 469599.3.peg.602.
- ATP + H2O + L-methionine -> S-Adenosyl-L-methionine + phosphate + Diphosphate in the cytosol. Methionine Adenosyltransferase (EC 2.5.1.6), encoded by 469599.3.peg.1363.
- L-Methionine Sulfoxide + Reduced thioredoxin <-> H2O + L-methionine + Oxidized thioredoxin in the cytosol. L-methionine-S-oxide reductase, reversible (EC 1.8.4.13, 1.8.4.14), encoded by 469599.3.peg.1667 or 469599.3.peg.1739.
- O-Acetyl-L-serine + Hydrogen sulfide -> Acetate + L-cysteine + H+ in the cytosol. cysteine synthase (EC 2.5.1.47), encoded by 469599.3.peg.1825 or 469599.3.peg.307.
- Hydrogen sulfide + O-Succinyl-L-homoserine -> H+ + L-homocysteine + Succinate in the cytosol. O-succinylhomoserine lyase (H2S), irreversible (EC 4.2.99.9), encoded by 469599.3.peg.468.
- L-cystathionine + H2O -> L-homocysteine + Ammonium + Pyruvate in the cytosol. cystathionine b-lyase (EC 4.4.1.8), encoded by 469599.3.peg.1196.
- L-homoserine + Succinyl-CoA -> CoA + O-Succinyl-L-homoserine in the cytosol. homoserine O-succinyltransferase (EC 2.3.1.46), encoded by 469599.3.peg.1632.
- Acetyl-CoA + L-serine -> O-Acetyl-L-serine + CoA in the cytosol. Serine acetyltransferase (EC 2.3.1.30), encoded by 469599.3.peg.1826.
- L-serine -> Ammonium + Pyruvate in the cytosol. L-Serine Ammonia-Lyase Ec:4.3.1.17, encoded by 469599.3.peg.1033.

Genes: 469599.3.peg.1454, 469599.3.peg.468, 469599.3.peg.1196, 469599.3.peg.1825, 469599.3.peg.307, 469599.3.peg.1632, 469599.3.peg.1363, 469599.3.peg.602, 469599.3.peg.1667, 469599.3.peg.1739, 469599.3.peg.626, 469599.3.peg.1826, 469599.3.peg.1033

Subsystem: Methionine and cysteine metabolism